iHsaEC21_clean (MSBIDynamics/HMPV-Host-VBOF): Steroid hormone biosynthesis
Organism: an organism or community that the file does not name
11 reactions and 22 genes.
The model file names no subsystems; reactions are grouped by the subsystem or pathway that their identifiers have in BiGG, VMH, KEGG or MetaCyc, so a group may be only a fragment of its pathway.

reaction | equation | compartment | EC | gene rule | PMID
1_46_1_46_1_46_149_45_RXN: 1.1.1.149-RXN | NAD(P)+ + (20S)-17,20-dihydroxypregn-4-en-3-one <=> NAD(P)H + 17-alpha-hydroxyprogesterone + H+ | CCO-CYTOSOL | 1.1.1.149 | HSD17B1 or AKR1C1 | -
RXN66_45_348: RXN66-348 | oxygen + a reduced [NADPH-hemoprotein reductase] + 19-hydroxytestosterone <=> an oxidized [NADPH-hemoprotein reductase] + 2 H2O + 19-oxo-testosterone | CCO-CYTOSOL | - | - | -
RXN66_45_349: RXN66-349 | oxygen + a reduced [NADPH-hemoprotein reductase] + 19-oxo-testosterone <=> 17beta-estradiol + an oxidized [NADPH-hemoprotein reductase] + H2O + Formate + H+ | CCO-CYTOSOL | - | CYP2A6 or CYP19A1 | -
RXN66_45_346: RXN66-346 | 19-oxoandrostenedione + oxygen + a reduced [NADPH-hemoprotein reductase] <=> estrone + an oxidized [NADPH-hemoprotein reductase] + H2O + Formate + H+ | CCO-CYTOSOL | - | CYP2A6 or CYP19A1 | -
STERYL_45_SULFATASE_45_RXN: STERYL-SULFATASE-RXN | 3-beta-hydroxyandrost-5-en-17-one 3-sulfate + H2O <=> 3-beta-hydroxyandrost-5-en-17-one + Sulfate + H+ | CCO-CYTOSOL | 3.1.6.2 | ARSD or ARSF or ARSG or ARSE or ARSK or ARSJ or HS15671 or STS | -
CORTISONE_45_BETA_45_REDUCTASE_45_RXN: CORTISONE-BETA-REDUCTASE-RXN | 4,5beta-dihydrocortisone + NADP+ <=> cortisone + NADPH + H+ | CCO-CYTOSOL | 1.3.1.3 | AKR1D1 | -
PROGESTERONE_45_5_45_ALPHA_45_REDUCTASE_45_RXN: PROGESTERONE-5-ALPHA-REDUCTASE-RXN | progesterone + NADPH + H+ <=> 5-alpha-pregnane-3,20-dione + NADP+ | CCO-CYTOSOL | 1.3.1.22 | SRD5A2 or SRD5A1 | -
RXN66_45_602: RXN66-602 | cholesterol + 3'-Phosphoadenylyl sulfate <=> cholesterol sulfate + Adenosine 3',5'-bisphosphate + H+ | CCO-CYTOSOL | 2.8.2.15 | SULT2B1 | -
RXN_45_20215: RXN-20215 | pregnenolone + 3'-Phosphoadenylyl sulfate <=> pregnenolone sulfate + Adenosine 3',5'-bisphosphate + H+ | CCO-CYTOSOL | 2.8.2.15 | SULT2B1 or SULT2A1 | -
TESTOSTERONE_45_17_45_BETA_45_DEHYDROGENASE_45_RXN: TESTOSTERONE-17-BETA-DEHYDROGENASE-RXN | testosterone + NAD+ <=> androst-4-ene-3,17-dione + NADH + H+ | CCO-CYTOSOL | 1.1.1.239 | HSD17B11 or AKR1C3 or HSD17B2 or HSD17B6 | -
1_46_1_46_1_46_64_45_RXN: 1.1.1.64-RXN | androst-4-ene-3,17-dione + NADPH + H+ <=> testosterone + NADP+ | CCO-CYTOSOL | 1.1.1.64 | HSD17B3 or AKR1C3 | -

Genes: HSD17B1, AKR1C1, CYP2A6, CYP19A1, ARSD, ARSF, ARSG, ARSE, ARSK, ARSJ, HS15671, STS, AKR1D1, SRD5A2, SRD5A1, SULT2B1, SULT2A1, HSD17B11, AKR1C3, HSD17B2, HSD17B6, HSD17B3